The Consensus Genome-Scale Metabolic Model of Yeast (saranicolesousa/S4WC): Oxidative phosphorylation
Organism: Saccharomyces cerevisiae S288C
15 reactions and 73 genes.

- ADP [mitochondrion] + 3 H+ [cytoplasm] + phosphate [mitochondrion] <-> ATP [mitochondrion] + 2 H+ [mitochondrion] + H2O [mitochondrion]. ATP synthase (EC 3.6.3.14), encoded by ATP8 [Q0080] and ATP6 [Q0085] and OLI1 [Q0130] and ATP1 [YBL099W] and ATP3 [YBR039W] and ATP16 [YDL004W] and ATP5 [YDR298C] and ATP17 [YDR377W] and ATP2 [YJR121W] and ATP7 [YKL016C] and ATP14 [YLR295C] and ATP18 [YML081C-A] and ATP4 [YPL078C] and ATP15 [YPL271W] and TIM11 [YDR322C-A] and ATP20 [YPR020W] and ATP19 [YOL077W-A]. PMID 6223276, 10576729. MetaNetX MNXR96136.
- diphosphate + H2O -> H+ + 2 phosphate in the cytoplasm. inorganic diphosphatase (EC 3.6.1.1), encoded by IPP1 [YBR011C]. PMID 8224193. KEGG R00004; MetaNetX MNXR100808.
- diphosphate + H2O -> H+ + 2 phosphate in the mitochondrion. inorganic diphosphatase (EC 3.6.1.1), encoded by PPA2 [YMR267W]. PMID 1648084. KEGG R00004; MetaNetX MNXR100808.
- H+ [cytoplasm] + NADH [cytoplasm] + ubiquinone-6 [mitochondrion] -> NAD [cytoplasm] + ubiquinol-6 [mitochondrion]. NADH dehydrogenase, cytosolic/mitochondrial (EC 1.6.5.9), encoded by NDE2 [YDL085W] or NDE1 [YMR145C]. PMID 9733747. MetaNetX MNXR101868.
- H+ + NADH + ubiquinone-6 -> NAD + ubiquinol-6 in the mitochondrion. NADH:ubiquinone oxidoreductase (EC 1.6.5.9), encoded by NDI1 [YML120C]. MetaNetX MNXR101869.
- ATP [cytoplasm] + H+ [cytoplasm] + H2O [cytoplasm] -> ADP [cytoplasm] + 2 H+ [Golgi] + phosphate [cytoplasm]. V-ATPase, Golgi (EC 3.1.-.-, 3.6.3.14), encoded by (YPR170W-B and VMA2 [YBR127C] and VMA1 [YDL185W] and VMA4 [YOR332W] and VMA16 [YHR026W] and VMA3 [YEL027W] and VMA5 [YKL080W] and VMA6 [YLR447C] and VMA8 [YEL051W] and VMA11 [YPL234C] and STV1 [YMR054W] and VMA7 [YGR020C] and VMA13 [YPR036W] and VMA10 [YHR039C-A] and VOA1 [YGR106C] and VMA9 [YCL005W-A]) or (VMA2 [YBR127C] and VMA1 [YDL185W] and VMA4 [YOR332W] and VMA16 [YHR026W] and VMA3 [YEL027W] and VMA5 [YKL080W] and VMA6 [YLR447C] and VMA8 [YEL051W] and VMA11 [YPL234C] and STV1 [YMR054W] and VMA7 [YGR020C] and VMA13 [YPR036W] and VMA10 [YHR039C-A] and VOA1 [YGR106C] and VMA9 [YCL005W-A]). PMID 11278748, 11836511. MetaNetX MNXR96133.
- ATP [cytoplasm] + H+ [cytoplasm] + H2O [cytoplasm] -> ADP [cytoplasm] + 2 H+ [vacuole] + phosphate [cytoplasm]. V-ATPase, vacuole (EC 3.1.-.-, 3.6.3.14), encoded by (VMA2 [YBR127C] and VMA1 [YDL185W] and VMA3 [YEL027W] and VMA8 [YEL051W] and VMA7 [YGR020C] and VMA16 [YHR026W] and VMA10 [YHR039C-A] and VMA5 [YKL080W] and VMA6 [YLR447C] and VPH1 [YOR270C] and VMA4 [YOR332W] and VMA11 [YPL234C] and VMA13 [YPR036W] and YPR170W-B and VOA1 [YGR106C] and VMA9 [YCL005W-A]) or (VMA2 [YBR127C] and VMA1 [YDL185W] and VMA3 [YEL027W] and VMA8 [YEL051W] and VMA7 [YGR020C] and VMA16 [YHR026W] and VMA10 [YHR039C-A] and VMA5 [YKL080W] and VMA6 [YLR447C] and VPH1 [YOR270C] and VMA4 [YOR332W] and VMA11 [YPL234C] and VMA13 [YPR036W] and VOA1 [YGR106C] and VMA9 [YCL005W-A]). PMID 11278748, 11836511. MetaNetX MNXR96133.
- 2 ATP [cytoplasm] + H2O [cytoplasm] -> 2 ADP [cytoplasm] + H+ [cytoplasm] + polyphosphate [vacuole]. polyphosphate polymerase, c (EC 2.7.4.1), encoded by VTC4 [YJL012C]. KEGG R02184. Volatile esters and polyphosphate curation (PR #337)
- H2O + polyphosphate -> H+ + 2 phosphate in the vacuole. polyphosphate phosphohydrolase, v (EC 3.6.1.10, 3.6.1.11), encoded by PPX1 [YHR201C] or PPN1 [YDR452W]. KEGG R03042; MetaNetX MNXR107906. Volatile esters and polyphosphate curation (PR #337)
- H2O + polyphosphate -> H+ + 2 phosphate in the mitochondrion. polyphosphate phosphohydrolase, m (EC 3.6.1.10, 3.6.1.11), encoded by PPX1 [YHR201C] or PPN1 [YDR452W]. KEGG R03042. Volatile esters and polyphosphate curation (PR #337)
- H2O + polyphosphate -> H+ + 2 phosphate in the nucleus. polyphosphate phosphohydrolase, n (EC 3.6.1.10, 3.6.1.11), encoded by PPX1 [YHR201C] or PPN1 [YDR452W]. KEGG R03042. Volatile esters and polyphosphate curation (PR #337)
- 2 ferrocytochrome c + hydrogen peroxide -> 2 ferricytochrome c + 2 H2O in the mitochondrion. ferrocytochrome-c:hydrogen-peroxide oxidoreductase (EC 1.11.1.5), encoded by (CYC7 [YEL039C] and CCP1 [YKR066C]) or (CYC1 [YJR048W] and CCP1 [YKR066C]). KEGG R00017; MetaNetX MNXR138164. MetaNetX ID curated (PR #220)
- 2 ferricytochrome c [mitochondrion] + 1.266 H+ [mitochondrion] + ubiquinol-6 [mitochondrion] -> 2 ferrocytochrome c [mitochondrion] + 2.532 H+ [cytoplasm] + ubiquinone-6 [mitochondrion]. ubiquinol:ferricytochrome c reductase (EC 1.10.2.2), encoded by (COB [Q0105] and COR1 [YBL045C] and QCR7 [YDR529C] and RIP1 [YEL024W] and CYC7 [YEL039C] and QCR6 [YFR033C] and QCR9 [YGR183C] and QCR10 [YHR001W-A] and QCR8 [YJL166W] and CYT1 [YOR065W] and QCR2 [YPR191W]) or (COB [Q0105] and COR1 [YBL045C] and QCR7 [YDR529C] and RIP1 [YEL024W] and QCR6 [YFR033C] and QCR9 [YGR183C] and QCR10 [YHR001W-A] and QCR8 [YJL166W] and CYC1 [YJR048W] and CYT1 [YOR065W] and QCR2 [YPR191W]).
- ferrocytochrome c [mitochondrion] + 1.266 H+ [mitochondrion] + 0.25 oxygen [mitochondrion] -> ferricytochrome c [mitochondrion] + 0.633 H+ [cytoplasm] + 0.5 H2O [mitochondrion]. ferrocytochrome-c:oxygen oxidoreductase (EC 1.9.3.1), encoded by (COX1 [Q0045] and COX2 [Q0250] and COX3 [Q0275] and COX9 [YDL067C] and CYC7 [YEL039C] and COX4 [YGL187C] and COX13 [YGL191W] and COX6 [YHR051W] and COX5B [YIL111W] and COX12 [YLR038C] and COX8 [YLR395C] and COX7 [YMR256C]) or (COX1 [Q0045] and COX2 [Q0250] and COX3 [Q0275] and COX9 [YDL067C] and CYC7 [YEL039C] and COX4 [YGL187C] and COX13 [YGL191W] and COX6 [YHR051W] and COX12 [YLR038C] and COX8 [YLR395C] and COX7 [YMR256C] and COX5A [YNL052W]) or (COX1 [Q0045] and COX2 [Q0250] and COX3 [Q0275] and COX9 [YDL067C] and COX4 [YGL187C] and COX13 [YGL191W] and COX6 [YHR051W] and COX5B [YIL111W] and CYC1 [YJR048W] and COX12 [YLR038C] and COX8 [YLR395C] and COX7 [YMR256C]) or (COX1 [Q0045] and COX2 [Q0250] and COX3 [Q0275] and COX9 [YDL067C] and COX4 [YGL187C] and COX13 [YGL191W] and COX6 [YHR051W] and CYC1 [YJR048W] and COX12 [YLR038C] and COX8 [YLR395C] and COX7 [YMR256C] and COX5A [YNL052W]) or (COX1 [Q0045] and COX2 [Q0250] and COX3 [Q0275] and COX9 [YDL067C] and COX23 [YHR116W] and COX20 [YDR231C] and COX18 [YGR062C] and COX16 [YJL003W] and COX11 [YPL132W] and COX19 [YLL018C-A]). PMID 21964735. KEGG R00081; MetaNetX MNXR138955. MetaNetX ID curated (PR #220)
- 2 ferricytochrome c [mitochondrion] + 2 thiosulfate [cytoplasm] <-> 2 ferrocytochrome c [mitochondrion] + tetrathionate [cytoplasm]. thiosulfate:ferricytochrome-c oxidoreductase (EC 1.8.2.2), no gene assigned. KEGG R00029; MetaNetX MNXR138952. added after the Biolog update (PR #149); R00029;tetrathionate_S Source | MetaNetX ID curated (PR #220) | KEGG ID curated (PR #220) | model.S(2597,3743) curated (PR #222) | model.S(2598,3743) curated (PR #222)